Triacylglycerol Degradation TG(16:0/18:3(9Z,12Z,15Z)/22:0) (SMP0012550, PW013413)

Organism: Arabidopsis thaliana
Category: Metabolite Pathway / Metabolic

Summary
In higher plants, the primary seed storage reserve is triacylglycerol rather than carbohydrates. Thus, triacylglycerol degradation is an important pathway from which plants obtain energy for growth. First, triacylglycerol lipase, an enzyme localized to the oil body (storage vacuole) membrane, catalyzes the conversion of a triglyceride into a 1,2-diglyceride. Second, the predicted enzyme diglyceride lipase (coloured orange in the image) is theorized to catalyze the conversion of a 1,2-diglyceride iinto a 2-acylglycerol. Third, a 2-acylglycerol is spontaneously converted into a 1-monoglyceride. Fourth, acylhydrolase catalyzes the conversion of a 1-monoglyceride into glycerol. Fifth, glycerol kinase catalyzes the conversion of glycerol into glycerol 3-phosphate. Sixth, glycerol-3-phosphate dehydrogenase (coloured dark green in the image), localized to the mitochondrial inner membrane, catalyzes the conversion of glycerol 3-phosphate into glycerone phosphate.

Reactions and transport
1. Water + TG(16:0/18:3(9Z,12Z,15Z)/22:0) => DG(16:0/18:3(9Z,12Z,15Z)/0:0) + Hydrogen Ion + Behenic acid; catalysed by triacylglycerol lipase (SDP1); EC 3.1.1.3
2. DG(16:0/18:3(9Z,12Z,15Z)/0:0) + Water => Palmitic acid + MG(0:0/18:3(9Z,12Z,15Z)/0:0) + Hydrogen Ion; catalysed by diglyceride lipase (?); EC 3.1.1.34/3.1.1.79
3. MG(0:0/18:3(9Z,12Z,15Z)/0:0) => MG(18:3(9Z,12Z,15Z)/0:0/0:0); spontaneous
4. Water + MG(18:3(9Z,12Z,15Z)/0:0/0:0) => Glycerol + Alpha-Linolenic acid + Hydrogen Ion; catalysed by acylhydrolase (DSEL); EC 3.1.1.23
5. Glycerol + Adenosine triphosphate <=> Adenosine diphosphate + Hydrogen Ion + Glycerol 3-phosphate; catalysed by glycerol kinase (NHO1); EC 2.7.1.30
6. Transport: Glycerol 3-phosphate [Cytosol] => Glycerol 3-phosphate [Mitochondrial Inner Membrane]; transporter: glycerol 3-phosphate transporter (?)
7. Glycerol 3-phosphate + an electron-transfer quinone => Glycerone phosphate + electron-transfer quinol; catalysed by glycerol-3-phosphate dehydrogenase (SDP6); EC 1.1.5.3

Linked pathways
diacylglycerol and triacylglycerol biosynthesis via TG(16:0/18:3(9Z,12Z,15Z)/22:0)

Proteins
glycerol kinase (NHO1, Q9M8L4); acylhydrolase (DSEL, O49523); glycerol 3-phosphate transporter (?, Z0Z000); glycerol-3-phosphate dehydrogenase (SDP6, Q9SS48); diglyceride lipase (?, Z0Z000); triacylglycerol lipase (SDP1, Q9LZA6)

Metabolites
Adenosine diphosphate; Adenosine triphosphate; Alpha-Linolenic acid; Behenic acid; DG(16:0/18:3(9Z,12Z,15Z)/0:0); Glycerol; Glycerol 3-phosphate; Glycerone phosphate; Hydrogen Ion; MG(0:0/18:3(9Z,12Z,15Z)/0:0); MG(18:3(9Z,12Z,15Z)/0:0/0:0); Palmitic acid; TG(16:0/18:3(9Z,12Z,15Z)/22:0); Water; an electron-transfer quinone; electron-transfer quinol

References
PMID 22303259, PMID 21477884, PMID 14756771, PMID 12586344, PMID 11130712, PMID 27862469, PMID 11130713